KBase model GCF_000019225.1: genome-scale metabolic model of Cellvibrio japonicus Ueda107

The model has 1141 reactions, 1081 metabolites and 687 genes. Metabolites by compartment: cytosol 999, extracellular space 82.
The model file names no subsystems; reactions are grouped by the subsystem or pathway that their identifiers have in BiGG, VMH, KEGG or MetaCyc, so a group may be only a fragment of its pathway.

Subsystems (reactions, genes):
- Reactions with no subsystem: 231, 189
- Glycerophospholipid metabolism: 104, 13
- Exchange and demand reactions: 85, 0
- Purine metabolism: 48, 44
- Transport: 47, 34
- Pyrimidine metabolism: 33, 34
- Porphyrin and chlorophyll metabolism: 28, 21
- Fatty acid biosynthesis: 27, 15
- Transport, Inner Membrane: 27, 13
- Glycolysis / Gluconeogenesis: 19, 21
- Arginine and proline metabolism: 19, 18
- Fatty acid elongation: 18, 3
- Phenylalanine, tyrosine and tryptophan biosynthesis: 18, 18
- Lipopolysaccharide biosynthesis: 18, 13
- Glycine, serine and threonine metabolism: 17, 19
- Cysteine and methionine metabolism: 15, 16
- Ubiquinone and other terpenoid-quinone biosynthesis: 14, 8
- Folate biosynthesis: 13, 11
- Inorganic Ion Transport and Metabolism: 13, 26
- Alanine, aspartate and glutamate metabolism: 13, 14
- Pentose phosphate pathway: 13, 14
- Terpenoid backbone biosynthesis: 12, 7
- Oxidative Phosphorylation: 11, 18
- Citrate cycle (TCA cycle): 11, 12
- Pantothenate and CoA biosynthesis: 11, 8
- Pentose and glucuronate interconversions: 11, 10
- Nicotinate and nicotinamide metabolism: 11, 11
- Histidine metabolism: 10, 11
- Lipopolysaccharide Biosynthesis / Recycling: 10, 2
- Amino sugar and nucleotide sugar metabolism: 10, 12
- Starch and sucrose metabolism: 9, 22
- Vitamin B6 metabolism: 9, 7
- Riboflavin metabolism: 9, 6
- Valine, leucine and isoleucine biosynthesis: 9, 8
- Lysine biosynthesis: 9, 6
- Alternate Carbon Metabolism: 8, 9
- One carbon pool by folate: 8, 6
- Peptidoglycan biosynthesis: 7, 4
- Valine, leucine and isoleucine degradation: 7, 4
- Pyruvate metabolism: 7, 9
- Streptomycin biosynthesis: 6, 8
- Thiamine metabolism: 6, 5
- Fatty Acid Degradation: 6, 5
- Cofactor and Prosthetic Group Biosynthesis: 5, 6
- Nitrogen metabolism: 5, 5
- Sulfur metabolism: 5, 9
- Glyoxylate and dicarboxylate metabolism: 5, 6
- Glutathione metabolism: 4, 6
- Lysine degradation: 4, 4
- Phenylalanine metabolism: 4, 5
- Transport, extracellular: 4, 3
- Propanoate metabolism: 4, 2
- Galactose metabolism: 4, 5
- beta-Alanine metabolism: 3, 4
- Fructose and mannose metabolism: 3, 4
- D-Glutamine and D-glutamate metabolism: 3, 3
- Biotin metabolism: 3, 3
- Cysteine Metabolism: 2, 3
- glycerol-3-phosphate to cytochrome bo oxidase electron transfer: 2, 1
- Lipid A-core biosynthesis (E. coli K-12): 2, 2
- Transport, Vacuolar: 2, 1
- Inositol phosphate metabolism: 2, 1
- Methane metabolism: 2, 2
- Carbon fixation in photosynthetic organisms: 2, 2
- Aminobenzoate degradation: 2, 4
- superpathway of chorismate metabolism: 2, 1
- Citric Acid Cycle: 2, 4
- adenosylcobalamin biosynthesis II (aerobic): 2, 3
- D-Alanine metabolism: 2, 2
- aerobic respiration I (cytochrome c): 2, 5
- long-chain fatty acid activation: 2, 3
- Valine, leucine, and isoleucine metabolism: 2, 1
- superpathway of (Kdo)2-lipid A biosynthesis: 1, 1
- (aminomethyl)phosphonate degradation: 1, 1
- Ascorbate and aldarate metabolism: 1, 1
- Purine and Pyrimidine Biosynthesis: 1, 1
- poly(ribitol phosphate) wall teichoic acid biosynthesis I (B. subtilis): 1, 1
- Cyanoamino acid metabolism: 1, 1
- superpathway of phospholipid biosynthesis I (bacteria): 1, 1
- Peptidoglycan Metabolism: 1, 1
- superoxide radicals degradation: 1, 2
- choline-O-sulfate degradation: 1, 1
- rubber biosynthesis: 1, 1
- Lipids: 1, 2
- heterolactic fermentation: 1, 1
- ATP biosynthesis: 1, 6
- Carbohydrates and related molecules: 1, 1
- Butanoate metabolism: 1, 3
- superpathway of methylglyoxal degradation: 1, 1
- enterobacterial common antigen biosynthesis: 1, 1
- Glycerolipid metabolism: 1, 1
- pyruvate fermentation to hexanol (engineered): 1, 2
- Synthesis and degradation of ketone bodies: 1, 1
- Carbon fixation pathways in prokaryotes: 1, 4
- superpathway of cytosolic glycolysis (plants), pyruvate dehydrogenase and TCA cycle: 1, 3
- Channel-type facilitator: 1, 2
- Styrene degradation: 1, 2
- Nucleotide Metabolism: 1, 1
- superpathway of histidine, purine, and pyrimidine biosynthesis: 1, 1
- Transport, Outer Membrane Porin: 1, 1
- Tryptophan metabolism: 1, 2
- Respiration: 1, 1
- Benzoate degradation: 1, 1
- pentose phosphate pathway (oxidative branch) I: 1, 1
- Fatty acid activation: 1, 3
- Teichoic acid biosynthesis: 1, 0
- L-isoleucine degradation I: 1, 0
- L-leucine degradation I: 1, 0
- L-lysine biosynthesis I: 1, 0
- Fatty acid synthesis: 1, 0

Biomass reaction GramNegativeBiomass auto biomass: 35.5403 H2O + 40.1102 ATP + 0.00309647 NAD + 0.00309647 NADP + 0.00309647 CoA + 0.00309647 FAD + 0.00309647 Pyridoxal phosphate + 0.00309647 S-Adenosyl-L-methionine + 0.219088 L-Glutamate + 0.00309647 Heme + 0.00309647 Mn2+ + 0.50987 Glycine + 0.00309647 Zn2+ + 0.427934 L-Alanine + 0.135407 GTP + 0.285438 L-Lysine + 0.200831 L-Aspartate + 0.00309647 GSH + 0.00309647 Sulfate + 0.246697 L-Arginine + 0.0841036 CTP + 0.219088 L-Glutamine + 0.179456 L-Serine + 0.00309647 TPP + 0.00309647 Cu2+ + 0.127801 L-Methionine + 0.0908319 UTP + 0.00309647 Ca2+ + 0.0472019 L-Tryptophan + 0.154519 L-Phenylalanine + 0.120677 L-Tyrosine + 0.0761465 L-Cysteine + 0.00309647 Tetrahydrofolate + 0.00309647 Cl- + 0.375389 L-Leucine + 0.0153795 dATP + 0.00309647 Putrescine + 0.0792636 L-Histidine + 0.184355 L-Proline + 0.200831 L-Asparagine + 0.00309647 Co2+ + 0.352233 L-Valine + 0.211073 L-Threonine + 0.00309647 Calomide + 0.00309647 10-Formyltetrahydrofolate + 0.00309647 K+ + 0.00309647 Riboflavin + 0.0166612 dGTP + 0.00309647 Mg + 0.00309647 Spermidine + 0.241799 L-Isoleucine + 0.00309647 5-Methyltetrahydrofolate + 0.0166612 dCTP + 0.0153795 TTP + 0.00309647 Siroheme + 0.0250106 Bactoprenyl diphosphate + 0.00309647 Fe2+ + 0.00309647 fe3 + 0.00309647 ACP + 0.00309647 2-Demethylmenaquinone 8 + 0.0250106 core oligosaccharide lipid A + 0.00309647 Menaquinone 8 + 0.010648 phosphatidylethanolamine dioctadecanoyl + 0.010648 Phosphatidylglycerol dioctadecanoyl + 0.00309647 Ubiquinone-8 + 0.0250106 Peptidoglycan polymer (n subunits) + 0.010648 Diisoheptadecanoylphosphatidylethanolamine + 0.010648 Dianteisoheptadecanoylphosphatidylethanolamine + 0.010648 Diisoheptadecanoylphosphatidylglycerol + 0.010648 Dianteisoheptadecanoylphosphatidylglycerol + 0.010648 Stearoylcardiolipin (B. subtilis) + 0.010648 Isoheptadecanoylcardiolipin (B. subtilis) + 0.010648 Anteisoheptadecanoylcardiolipin (B. subtilis) + Protein biosynthesis + DNA replication + RNA transcription => 40 ADP + 39.9969 Phosphate + 0.484599 PPi + 40 H+ + 0.00309647 Dimethylbenzimidazole + 0.00309647 Cobinamide + Biomass + 0.00309647 apo-ACP + 0.0250106 Peptidoglycan polymer (n-1 subunits)